One subsystem of Results_151012_ethanol_0.25_iMM904_NADcorrected_1127_FTHFLm_YPEtoh (tlawrence3/Tasmanian-Devil), a genome-scale metabolic model of Saccharomyces cerevisiae S288C: 31 reactions and 20 genes.
The model file names no subsystems; reactions are grouped by the subsystem or pathway that their identifiers have in BiGG, VMH, KEGG or MetaCyc, so a group may be only a fragment of its pathway.

1. Episterol ester hydrolase  yeast specific  extracellular
   0.01 episterol ester yeast specific + H2O -> 0.01 episterol + H + 0.02 Hexadecanoate n C160 + 0.655 Hexadecenoate n C161 + 0.01 hexacosanoate n C260 + 0.03 octadecanoate n C180 + 0.27 octadecenoate n C181 + 0.015 tetradecanoate n C140  (extracellular space)
   Genes: YEH2

2. Ergosterol ester hydrolase  yeast specific  extracellular
   0.01 ergosterol ester yeast specific + H2O -> 0.01 Ergosterol + H + 0.02 Hexadecanoate n C160 + 0.655 Hexadecenoate n C161 + 0.01 hexacosanoate n C260 + 0.03 octadecanoate n C180 + 0.27 octadecenoate n C181 + 0.015 tetradecanoate n C140  (extracellular space)
   Genes: YEH2

3. Fecosterol ester hydrolase  yeast specific  extracellular
   0.01 fecosterol ester yeast specific + H2O -> 0.01 fecosterol + H + 0.02 Hexadecanoate n C160 + 0.655 Hexadecenoate n C161 + 0.01 hexacosanoate n C260 + 0.03 octadecanoate n C180 + 0.27 octadecenoate n C181 + 0.015 tetradecanoate n C140  (extracellular space)
   Genes: YEH2

4. Lanosterol ester hydrolase  yeast specific  extracellular
   H2O + 0.01 lanosterol ester yeast specific -> H + 0.02 Hexadecanoate n C160 + 0.655 Hexadecenoate n C161 + 0.01 hexacosanoate n C260 + 0.01 Lanosterol + 0.03 octadecanoate n C180 + 0.27 octadecenoate n C181 + 0.015 tetradecanoate n C140  (extracellular space)
   Genes: YEH2

5. Lanosterol synthase, EC 5.4.99.7
   S Squalene 2 3 epoxide -> Lanosterol  (cytosol)
   Genes: ERG7

6. Acyl CoAlanosterol acyltransferase  yeast specific
   0.655 Hexadecenoyl CoA n C161CoA + 0.01 Hexacosanoyl CoA n C260CoA + 0.01 Lanosterol + 0.27 Octadecenoyl CoA n C181CoA + 0.02 Palmitoyl CoA n C160CoA + 0.03 Stearoyl CoA n C180CoA + 0.015 Tetradecanoyl CoA n C140CoA -> Coenzyme_A + 0.01 lanosterol ester yeast specific  (cytosol)
   Genes: ARE1

7. Lanosterol ester hydrolase  yeast specific
   H2O + 0.01 lanosterol ester yeast specific -> H + 0.02 Hexadecanoate n C160 + 0.655 Hexadecenoate n C161 + 0.01 hexacosanoate n C260 + 0.01 Lanosterol + 0.03 octadecanoate n C180 + 0.27 octadecenoate n C181 + 0.015 tetradecanoate n C140  (cytosol)
   Genes: TGL1 or YEH1

8. Cytochrome P450 lanosterol 14 alpha demethylase  NAD
   2 H + Lanosterol + 3 Nicotinamide adenine dinucleotide reduced + 3 O2 -> 4 4 dimethylcholesta 8 14 24 trienol + Formate + 4 H2O + 3 NAD+  (cytosol)
   Genes: (CYB5 and ERG11 and MCR1) or (CBR1 and CYB5 and ERG11)

9. C 14 sterol reductase
   4 4 dimethylcholesta 8 14 24 trienol + H + Nicotinamide adenine dinucleotide phosphate reduced -> 4 4 dimethylzymosterol + NADP+  (cytosol)
   Genes: ERG24

10. C 4 sterol methyl oxidase  4 4 dimethylzymosterol
   4 4 dimethylzymosterol + 3 H + 3 Nicotinamide adenine dinucleotide phosphate reduced + 3 O2 -> 4 Methylzymosterol intermediate 1 + 4 H2O + 3 NADP+  (cytosol)
   Genes: ERG25

11. C 3 sterol dehydrogenase  4 methylzymosterol, EC 5.3.3.1
   4 Methylzymosterol intermediate 1 + NAD+ -> 4 Methylzymosterol intermediate 2 + CO2 + H + Nicotinamide adenine dinucleotide reduced  (cytosol)
   Genes: ERG26

12. C 3 sterol keto reductase  4 methylzymosterol, EC 1.1.1.270
   4 Methylzymosterol intermediate 2 + H + Nicotinamide adenine dinucleotide phosphate reduced -> 4_methylzymosterol + NADP+  (cytosol)
   Genes: ERG27

13. C 4 sterol methyl oxidase  4 methylzymosterol
   4_methylzymosterol + 3 H + 3 Nicotinamide adenine dinucleotide phosphate reduced + 3 O2 -> 4 H2O + 3 NADP+ + zymosterol intermediate 1  (cytosol)
   Genes: ERG25

14. C 3 sterol dehydrogenase  zymosterol, EC 5.3.3.1
   NAD+ + zymosterol intermediate 1 -> CO2 + H + Nicotinamide adenine dinucleotide reduced + zymosterol intermediate 2  (cytosol)
   Genes: ERG26

15. C 3 sterol keto reductase  zymosterol
   H + Nicotinamide adenine dinucleotide phosphate reduced + zymosterol intermediate 2 -> NADP+ + zymosterol  (cytosol)
   Genes: ERG27

16. Cholestenol delta isomerase  lumped reaction, EC 5.3.3.5
   S Adenosyl L methionine + O2 + zymosterol -> S Adenosyl L homocysteine + Ergosta 5 7 22 24 28 tetraen 3beta ol + 2 H2O + H  (cytosol)

17. S adenosyl methionine delta 24 sterol c methyltransferase, EC 2.1.1.41
   S Adenosyl L methionine + zymosterol -> S Adenosyl L homocysteine + fecosterol + H  (cytosol)
   Genes: ERG6

18. C 8 sterol isomerase
   fecosterol -> episterol  (cytosol)
   Genes: ERG2

19. C 5 sterol desaturase
   episterol + H + Nicotinamide adenine dinucleotide phosphate reduced + O2 -> ergosta 5 7 24 28 trienol + 2 H2O + NADP+  (cytosol)
   Genes: ERG3

20. C 22 sterol desaturase  NADP
   ergosta 5 7 24 28 trienol + H + Nicotinamide adenine dinucleotide phosphate reduced + O2 -> Ergosta 5 7 22 24 28 tetraen 3beta ol + 2 H2O + NADP+  (cytosol)
   Genes: ERG5 and NCP1

21. C 22 sterol desaturase  NAD
   ergosta 5 7 24 28 trienol + H + Nicotinamide adenine dinucleotide reduced + O2 -> Ergosta 5 7 22 24 28 tetraen 3beta ol + 2 H2O + NAD+  (cytosol)
   Genes: (CBR1 and CYB5 and ERG5) or (CYB5 and ERG5 and MCR1)

22. Acyl CoAepisterol acyltransferase  yeast specific
   0.01 episterol + 0.655 Hexadecenoyl CoA n C161CoA + 0.01 Hexacosanoyl CoA n C260CoA + 0.27 Octadecenoyl CoA n C181CoA + 0.02 Palmitoyl CoA n C160CoA + 0.03 Stearoyl CoA n C180CoA + 0.015 Tetradecanoyl CoA n C140CoA -> Coenzyme_A + 0.01 episterol ester yeast specific  (cytosol)
   Genes: ARE1

23. Episterol ester hydrolase  yeast specific
   0.01 episterol ester yeast specific + H2O -> 0.01 episterol + H + 0.02 Hexadecanoate n C160 + 0.655 Hexadecenoate n C161 + 0.01 hexacosanoate n C260 + 0.03 octadecanoate n C180 + 0.27 octadecenoate n C181 + 0.015 tetradecanoate n C140  (cytosol)
   Genes: YEH1 or TGL1

24. Acyl CoAfecosterol acyltransferase  yeast specific
   0.01 fecosterol + 0.655 Hexadecenoyl CoA n C161CoA + 0.01 Hexacosanoyl CoA n C260CoA + 0.27 Octadecenoyl CoA n C181CoA + 0.02 Palmitoyl CoA n C160CoA + 0.03 Stearoyl CoA n C180CoA + 0.015 Tetradecanoyl CoA n C140CoA -> Coenzyme_A + 0.01 fecosterol ester yeast specific  (cytosol)
   Genes: ARE1

25. Fecosterol ester hydrolase  yeast specific
   0.01 fecosterol ester yeast specific + H2O -> 0.01 fecosterol + H + 0.02 Hexadecanoate n C160 + 0.655 Hexadecenoate n C161 + 0.01 hexacosanoate n C260 + 0.03 octadecanoate n C180 + 0.27 octadecenoate n C181 + 0.015 tetradecanoate n C140  (cytosol)
   Genes: TGL1 or YEH1

26. Acyl CoAzymosterol acyltransferase  yeast specific
   0.655 Hexadecenoyl CoA n C161CoA + 0.01 Hexacosanoyl CoA n C260CoA + 0.27 Octadecenoyl CoA n C181CoA + 0.02 Palmitoyl CoA n C160CoA + 0.03 Stearoyl CoA n C180CoA + 0.015 Tetradecanoyl CoA n C140CoA + 0.01 zymosterol -> Coenzyme_A + 0.01 zymosterol ester yeast specific  (cytosol)
   Genes: ARE1

27. Zymosterol ester hydrolase  yeast specific
   H2O + 0.01 zymosterol ester yeast specific -> H + 0.02 Hexadecanoate n C160 + 0.655 Hexadecenoate n C161 + 0.01 hexacosanoate n C260 + 0.03 octadecanoate n C180 + 0.27 octadecenoate n C181 + 0.015 tetradecanoate n C140 + 0.01 zymosterol  (cytosol)
   Genes: TGL1 or YEH1

28. Squalene synthase, EC 2.5.1.21
   2 Farnesyl_diphosphate + H + Nicotinamide adenine dinucleotide phosphate reduced -> NADP+ + 2 Diphosphate + Squalene  (cytosol)
   Genes: ERG9

29. Zymosterol ester hydrolase  yeast specific  extracellular
   H2O + 0.01 zymosterol ester yeast specific -> H + 0.02 Hexadecanoate n C160 + 0.655 Hexadecenoate n C161 + 0.01 hexacosanoate n C260 + 0.03 octadecanoate n C180 + 0.27 octadecenoate n C181 + 0.015 tetradecanoate n C140 + 0.01 zymosterol  (extracellular space)
   Genes: YEH2

30. Acyl CoAergosterol acyltransferase  yeast specific
   0.01 Ergosterol + 0.655 Hexadecenoyl CoA n C161CoA + 0.01 Hexacosanoyl CoA n C260CoA + 0.27 Octadecenoyl CoA n C181CoA + 0.02 Palmitoyl CoA n C160CoA + 0.03 Stearoyl CoA n C180CoA + 0.015 Tetradecanoyl CoA n C140CoA -> Coenzyme_A + 0.01 ergosterol ester yeast specific  (cytosol)
   Genes: ARE1 or ARE2

31. Ergosterol ester hydrolase  yeast specific
   0.01 ergosterol ester yeast specific + H2O -> 0.01 Ergosterol + H + 0.02 Hexadecanoate n C160 + 0.655 Hexadecenoate n C161 + 0.01 hexacosanoate n C260 + 0.03 octadecanoate n C180 + 0.27 octadecenoate n C181 + 0.015 tetradecanoate n C140  (cytosol)
   Genes: TGL1 or YEH1

Subsystem: Sterol Metabolism